One subsystem of AGORA2 Escherichia coli O157 str NCCP15738, a genome-scale metabolic model of Escherichia coli O157 str NCCP15738, version 2.01: 35 reactions and 28 genes.

- 5-Deoxyadenosine + H2O -> 5-deoxyribose + Adenine in the cytosol. 5-deoxyadenosine nuclosidase, no gene assigned.
- trans-Aconitate + S-Adenosyl-L-methionine -> E-3-carboxy-2-pentenedioate 6-methyl ester + S-Adenosyl-L-homocysteine in the cytosol. Trans-aconitate methyltransferase (EC 2.1.1.144), encoded by D834_RS0117460.
- N(2)-acetyl-L-ornithine + 2-Oxoglutarate <-> 2-acetamido-5-oxopentanoate + L-glutamate in the cytosol. acetylornithine transaminase (EC 2.6.1.11), encoded by 1317131.3.2533_7.peg.
- ATP + L-glutamate -> ADP + L-Glutamate 5-phosphate in the cytosol. glutamate 5-kinase (EC 2.7.2.11), encoded by 1317131.3.3863.peg.
- L-Glutamate 5-phosphate + H+ + NADPH <-> L-Glutamate 5-semialdehyde + NADP+ + phosphate in the cytosol. Glutamate-5-semialdehyde dehydrogenase, reversible (EC 1.2.1.41), encoded by 1317131.3.3862.peg.
- N(2)-acetyl-L-ornithine + L-glutamate <-> N-acetyl-L-glutamate(2-) + Ornithine in the cytosol. ornithine transacetylase (EC 2.3.1.35), encoded by 1317131.3.2532.peg.
- N-acetyl-L-glutamate(2-) + ATP -> N-acetyl-L-gamma-glutamyl phosphate(3-) + ADP in the cytosol. acetylglutamate kinase (EC 2.7.2.8), encoded by D834_RS0112440.
- S-Adenosyl-L-methionine + H+ -> S-Adenosylmethioninamine + CO2 in the cytosol. Adenosylmethionine Decarboxylase (EC 4.1.1.50), encoded by D834_RS0105890.
- Allophanate + H2O + 3 H+ -> 2 CO2 + 2 Ammonium in the cytosol. allophanate hydrolase (EC 3.5.1.54), encoded by D834_RS0122905 and D834_RS0122910.
- 4-Guanidinobutanamide + H2O -> 4-Guanidinobutanoate + Ammonium in the cytosol. amidase (EC 3.5.1.4), encoded by D834_RS0120760.
- H2O + 2-Phenylacetamide -> Ammonium + phenylacetate in the cytosol. amidase (EC 3.5.1.4), encoded by D834_RS0120760.
- Acetamide + H2O -> Acetate + Ammonium in the cytosol. amidase (EC 3.5.1.4), encoded by D834_RS0120760.
- Acrylamide + H2O -> acrylate + Ammonium in the cytosol. amidase (EC 3.5.1.4), encoded by D834_RS0120760.
- L-arginine + H+ -> agmatinium(2+) + CO2 in the cytosol. arginine decarboxylase (EC 4.1.1.19), encoded by D834_RS0118480 or D834_RS0105335.
- agmatinium(2+) + H2O -> Putrescine + Urea in the cytosol. agmatinase (EC 3.5.3.11), encoded by D834_RS0105330.
- 2-Oxoglutarate + Putrescine -> 4-Aminobutanal + L-glutamate in the cytosol. Putrescine Transaminase (EC 2.6.1.29), encoded by D834_RS0110395.
- L-arginine + Succinyl-CoA -> CoA + H+ + N2-Succinyl-L-arginine in the cytosol. Arginine succinyltransferase (EC 2.3.1.109), encoded by D834_RS0108585.
- 2 H2O + 2 H+ + N2-Succinyl-L-arginine -> CO2 + 2 Ammonium + N2-Succinyl-L-ornithine in the cytosol. Succinylarginine dihydrolase (EC 2.6.1.69), encoded by D834_RS0108595.
- 2-Oxoglutarate + N2-Succinyl-L-ornithine -> L-glutamate + N2-Succinyl-L-glutamate 5-semialdehyde in the cytosol. Succinylornithine transaminase (EC 2.6.1.81), encoded by D834_RS0108580.
- H2O + NAD+ + N2-Succinyl-L-glutamate 5-semialdehyde -> 2 H+ + NADH + N2-Succinyl-L-glutamate in the cytosol. Succinylglutamic semialdehyde dehydrogenase (EC 1.2.1.71), encoded by D834_RS0108590.
- H2O + N2-Succinyl-L-glutamate -> L-glutamate + Succinate in the cytosol. Succinylglutamate desuccinylase (EC 3.5.1.96), encoded by D834_RS0108600.
- ATP + CO2 + Ammonium -> ADP + Carbamoyl phosphate + 2 H+ in the cytosol. Carbamate kinase, encoded by D834_RS0122580.
- 2-Oxoglutarate + erythro-4-hydroxy-L-glutamate(1-) -> 4-hydroxy-2-oxoglutarate(2-) + L-glutamate in the cytosol. L-Erythro-4-Hydroxyglutamate:2-Oxoglutarate Aminotransferase (EC 2.6.1.1), encoded by D834_RS0106840.
- 4-hydroxy-2-oxoglutarate(2-) <-> glyoxylate + Pyruvate in the cytosol. 2-dehydro-3-deoxy-phosphogluconate aldolase (EC 4.1.2.14), encoded by D834_RS0108065 and D834_RS0108065.
- gamma-glutamyl-gamma-butyraldehyde + H2O + NADP+ <-> gamma-glutamyl-gamma aminobutyric acid + 2 H+ + NADPH in the cytosol. gamma-glutamyl-gamma aminobutyric acid dehydrogenase (EC 1.2.1.-), encoded by D834_RS0102375.
- gamma-glutamyl-gamma-butyraldehyde + H2O + NAD+ <-> gamma-glutamyl-gamma aminobutyric acid + 2 H+ + NADH in the cytosol. Gamma-glutamyl-gamma aminobutyric acid dehydrogenase, NAD (EC 1.2.1.-), encoded by D834_RS0102375.
- 5-Methylthioadenosine + H2O -> 5-Methylthio-D-ribose + Adenine in the cytosol. methylthioadenosine nucleosidase (EC 3.2.2.16), encoded by D834_RS0105690 and D834_RS0105690.
- NADP+ + L-proline <-> 1-Pyrroline-5-carboxylate + 2 H+ + NADPH in the cytosol. L-ProlineNADP+ 5-oxidoreductase (EC 1.5.1.2), encoded by D834_RS0107760.
- NAD+ + L-proline -> 1-Pyrroline-5-carboxylate + 2 H+ + NADH in the cytosol. L-ProlineNAD+ 5-Oxidoreductase (EC 1.5.1.2, 1.5.99.8), encoded by D834_RS0107760.
- FAD + L-proline -> 1-Pyrroline-5-carboxylate + FADH2 + H+ in the cytosol. Proline Dehydrogenase (EC 1.5.-.-, 1.5.99.8), encoded by D834_RS0122130.
- trans-4-hydroxy-L-proline + FAD <-> L-1-Pyrroline-3-hydroxy-5-carboxylate + FADH2 + H+ in the cytosol. Proline dehydrogenase (trans-4-Hydroxy-L-proline) (EC 1.5.99.8), encoded by D834_RS0122130.
- Glutathionylspermidine + H2O -> Reduced glutathione + Spermidine in the cytosol. Glutathionylspermidine amidase (EC 3.5.1.78), encoded by D834_RS0114710.
- ATP + Reduced glutathione + Spermidine -> ADP + Glutathionylspermidine + H+ + phosphate in the cytosol. Glutathionylspermidine synthetase (EC 6.3.1.8), encoded by D834_RS0114710.
- Acetyl-CoA + Spermidine -> N(1)-acetylspermidinium(2+) + CoA + H+ in the cytosol. Spermidine acetyltransferase (EC 2.3.1.57), encoded by D834_RS0111725.
- Acetyl-CoA + Spermidine -> CoA + H+ + N(8)-acetylspermidinium(2+) in the cytosol. Spermidine acetyltransferase (N8) (EC 2.3.1.57, 2.6.1.29), encoded by D834_RS0111725.

Subsystem: Arginine and proline metabolism